GFM_MEintmetabat3119_SEED_model (celawson87/reverseEcology): Amino sugar and nucleotide sugar metabolism
Organism: an organism or community that the file does not name
4 reactions and 3 genes.
The model file names no subsystems; reactions are grouped by the subsystem or pathway that their identifiers have in BiGG, VMH, KEGG or MetaCyc, so a group may be only a fragment of its pathway.

reaction | equation | compartment | EC | gene rule | PMID
Acetyl-CoA:D-glucosamine-1-phosphate N-acetyltransferase | D-Glucosamine1-phosphate + Acetyl-CoA → H+ + N-Acetyl-D-glucosamine1-phosphate + CoA | cytosol_0 | 2.3.1.4 | kb|g.236114.CDS.260 and kb|g.236114.CDS.260 | -
UTP:N-acetyl-alpha-D-glucosamine-1-phosphate uridylyltransferase | N-Acetyl-D-glucosamine1-phosphate + UTP ⇌ PPi + UDP-N-acetylglucosamine | cytosol_0 | 2.7.7.23 | kb|g.236114.CDS.260 and kb|g.236114.CDS.260 | -
Phosphoenolpyruvate:UDP-N-acetyl-D-glucosamine | Phosphoenolpyruvate + UDP-N-acetylglucosamine ⇌ UDP-N-acetylglucosamine enolpyruvate + H+ + Phosphate | cytosol_0 | 2.5.1.7 | kb|g.236114.CDS.408 | -
D-Glucosamine 1-phosphate 1,6-phosphomutase | D-Glucosamine1-phosphate ⇌ D-Glucosamine phosphate | cytosol_0 | 5.4.2.2 | kb|g.236114.CDS.813 | -